Lactose and Galactose Uptake and Utilization in Salmonella enterica subsp. enterica serovar Typhimurium str. LT2
Subsystem of Salmonella_typhimurium_LT2_SEED_model (yw595/SEED), a genome-scale metabolic model of Salmonella enterica subsp. enterica serovar Typhimurium str. LT2. It holds 3 reactions and 3 genes.

1. alpha-D-Glucose 1-epimerase (rxn01171), EC 5.1.3.3
   D-Glucose <=> beta-D-Glucose  (cytosol)
   Genes: peg.740

2. ATP:D-galactose 1-phosphotransferase (rxn00808), EC 2.7.1.6
   ATP + Galactose <=> ADP + D-Galactose 1-phosphate  (cytosol)
   Genes: peg.741

3. UTP:alpha-D-hexose-1-phosphate uridylyltransferase (rxn00355), EC 2.7.7.10
   UTP + D-Galactose 1-phosphate <=> PPi + UDP-galactose  (cytosol)
   Genes: peg.742

Genes: peg.742, peg.740, peg.741